Pathway: Glycerophospholipid metabolism - Sporosarcina sp. PTS2304
KEGG pathway spos00564
Organism: Sporosarcina sp. PTS2304 (Prokaryotes > Bacteria > Bacilli > Sporosarcina)
Genes are placed on KEGG's reference pathway by orthology. The organism may not use every step.
Only part of this genome's gene assignments is listed here.
Class: Metabolism > Lipid metabolism

Phosphatidylethanolamine (PE) biosynthesis, PA => PS => PE (module M00093, complete in this genome)
1) Phosphatidate => CDP-diacylglycerol. Reaction R01799.
2) CDP-diacylglycerol => Phosphatidylserine. CDP-diacylglycerol + L-Serine <=> CMP + Phosphatidylserine (R01800, EC 2.7.8.8). Catalysed by CDP-diacylglycerol---serine O-phosphatidyltransferase: pssA (DV702_06395).
3) Phosphatidylserine => Phosphatidylethanolamine. Phosphatidylserine <=> Phosphatidylethanolamine + CO2 (R02055, EC 4.1.1.65). Catalysed by phosphatidylserine decarboxylase: psd (DV702_06400).

Further reactions
- 1,2-Diacyl-sn-glycerol => Phosphatidate. ATP + 1,2-Diacyl-sn-glycerol <=> ADP + Phosphatidate (R02240, EC 2.7.1.107). Catalysed by diacylglycerol kinase (ATP): DV702_10190.
- sn-Glycerol 3-phosphate <=> Glycerone phosphate. sn-Glycerol 3-phosphate + NAD+ <=> Glycerone phosphate + NADH + H+ (R00842, EC 1.1.1.94). Catalysed by glycerol-3-phosphate dehydrogenase (NAD(P)+): DV702_03405.
- sn-Glycerol 3-phosphate <=> Glycerone phosphate. sn-Glycerol 3-phosphate + NADP+ <=> Glycerone phosphate + NADPH + H+ (R00844, EC 1.1.1.94). Catalysed by glycerol-3-phosphate dehydrogenase (NAD(P)+): DV702_03405.
- sn-Glycerol 3-phosphate => 1-Acyl-sn-glycerol 3-phosphate. Acyl phosphate + sn-Glycerol 3-phosphate <=> 1-Acyl-sn-glycerol 3-phosphate + Orthophosphate (R12241, EC 2.3.1.275). Catalysed by acyl phosphate:glycerol-3-phosphate acyltransferase: plsY (DV702_05090).
- CDP-diacylglycerol => Phosphatidylglycerophosphate. CDP-diacylglycerol + sn-Glycerol 3-phosphate <=> CMP + Phosphatidylglycerophosphate (R01801, EC 2.7.8.5). Catalysed by CDP-diacylglycerol---glycerol-3-phosphate 3-phosphatidyltransferase: pgsA (DV702_02920).
- Phosphatidylglycerol => Cardiolipin. 2 Phosphatidylglycerol <=> Cardiolipin + Glycerol (R07390, EC 2.7.8.-). Catalysed by cardiolipin synthase A/B: cls (DV702_11590), cls (DV702_14245).

Modules complete in this genome
- Phosphatidylethanolamine (PE) biosynthesis, PA => PS => PE (M00093)
